# Metabolic pathways - Oxyura jamaicensis (ruddy duck) (part 2 of 9)
KEGG pathway oja01100
Organism: Oxyura jamaicensis (ruddy duck) (Eukaryotes > Animals > Birds > Anseriformes)
Derived from the reference map by orthology, which does not show that the pathway is active here.
Only part of this genome's gene assignments is listed here.

Ubiquinone biosynthesis, eukaryotes, 4-hydroxybenzoate + polyprenyl-PP => ubiquinone (module M00128, complete in this genome)
9) 2-Polyprenyl-3-methyl-5-hydroxy-6-methoxy-1,4-benzoquinone <=> Ubiquinone. 2-Polyprenyl-3-methyl-5-hydroxy-6-methoxy-1,4-benzoquinone + S-Adenosyl-L-methionine <=> Ubiquinone + S-Adenosyl-L-homocysteine (R08781, EC 2.1.1.64). Catalysed by polyprenyldihydroxybenzoate methyltransferase / 3-demethylubiquinol 3-O-methyltransferase: COQ3.

Citrate cycle, first carbon oxidation, oxaloacetate => 2-oxoglutarate (module M00010, complete in this genome)
1) Oxaloacetate + Acetyl-CoA <=> Citrate. Citrate + CoA <=> Acetyl-CoA + H2O + Oxaloacetate (R00351, EC 2.3.3.1). Catalysed by citrate synthase: CS (118158648).
2) Citrate <=> Isocitrate. Reaction R01325 then R01900 or R01324.
3) Isocitrate <=> 2-Oxoglutarate. Isocitrate + NADP+ <=> Oxalosuccinate + NADPH + H+ (R01899, EC 1.1.1.42). Catalysed by isocitrate dehydrogenase: IDH2 (118157736), IDH1 (118169735). Then: Oxalosuccinate <=> 2-Oxoglutarate + CO2 (R00268, EC 1.1.1.42). Catalysed by isocitrate dehydrogenase: IDH2, IDH1. Alternatively: Isocitrate + NADP+ <=> 2-Oxoglutarate + CO2 + NADPH + H+ (R00267, EC 1.1.1.42). Catalysed by isocitrate dehydrogenase: IDH2, IDH1. Alternatively: Isocitrate + NAD+ <=> 2-Oxoglutarate + CO2 + NADH + H+ (R00709, EC 1.1.1.41). Catalysed by isocitrate dehydrogenase (NAD+): IDH3B (118157197), IDH3A (118171930).

Sphingosine biosynthesis (module M00099, complete in this genome)
1) Palmitoyl-CoA <=> 3-Dehydrosphinganine. Palmitoyl-CoA + L-Serine <=> 3-Dehydrosphinganine + CoA + CO2 (R01281, EC 2.3.1.50). Catalysed by serine palmitoyltransferase: SPTLC1 (118155981), SPTLC3 (118164898), SPTLC2 (118167582).
2) 3-Dehydrosphinganine <=> Sphinganine. Sphinganine + NADP+ <=> 3-Dehydrosphinganine + NADPH + H+ (R02978, EC 1.1.1.102). Catalysed by 3-dehydrosphinganine reductase: KDSR (118162202).
3) Sphinganine <=> Dihydroceramide. Acyl-CoA + Sphinganine <=> CoA + Dihydroceramide (R06517, EC 2.3.1.297, 2.3.1.298, 2.3.1.299). Catalysed by sphingoid base N-stearoyltransferase: CERS1 (118179224); very-long-chain ceramide synthase: CERS2 (118178229), 118179180; very-long-chain ceramide synthase / ultra-long-chain ceramide synthase: CERS3 (118172305).
4) Dihydroceramide <=> N-Acylsphingosine. Dihydroceramide + 2 Ferrocytochrome b5 + Oxygen + 2 H+ <=> N-Acylsphingosine + 2 Ferricytochrome b5 + 2 H2O (R06519, EC 1.14.19.17). Catalysed by sphingolipid 4-desaturase/C4-monooxygenase: DEGS1 (118164064), DEGS2 (118168511).
5) N-Acylsphingosine <=> Sphingosine. N-Acylsphingosine + H2O <=> Fatty acid + Sphingosine (R01494, EC 3.5.1.23). Catalysed by alkaline ceramidase: ACER2 (118156045), ACER1 (118179052); acid ceramidase: ASAH1 (118165995); neutral ceramidase: 118169420.

CMP-Neu5Ac/Neu5Gc biosynthesis, animals, UDP-GlcNAc => CMP-Neu5Ac => CMP-Neu5Gc (module M00955, complete in this genome)
1) UDP-N-acetyl-alpha-D-glucosamine <=> N-Acetyl-D-mannosamine. UDP-N-acetyl-alpha-D-glucosamine + H2O <=> N-Acetyl-D-mannosamine + UDP (R00414, EC 3.2.1.183). Catalysed by bifunctional UDP-N-acetylglucosamine 2-epimerase / N-acetylmannosamine kinase: GNE (118156266).
2) N-Acetyl-D-mannosamine <=> N-Acetyl-D-mannosamine 6-phosphate. ATP + N-Acetyl-D-mannosamine <=> ADP + N-Acetyl-D-mannosamine 6-phosphate (R02705, EC 2.7.1.60). Catalysed by bifunctional UDP-N-acetylglucosamine 2-epimerase / N-acetylmannosamine kinase: GNE.
3) N-Acetyl-D-mannosamine 6-phosphate <=> N-Acetylneuraminate 9-phosphate. N-Acetylneuraminate 9-phosphate + Orthophosphate <=> N-Acetyl-D-mannosamine 6-phosphate + Phosphoenolpyruvate + H2O (R04435, EC 2.5.1.56, 2.5.1.57). Catalysed by sialic acid synthase: NANS (118156144).
4) N-Acetylneuraminate 9-phosphate <=> N-Acetylneuraminate. N-Acetylneuraminate 9-phosphate + H2O <=> N-Acetylneuraminate + Orthophosphate (R01805, EC 3.1.3.29). Catalysed by N-acylneuraminate-9-phosphatase: NANP (118165093).
5) N-Acetylneuraminate <=> CMP-N-acetylneuraminate. CTP + N-Acetylneuraminate <=> Diphosphate + CMP-N-acetylneuraminate (R01117, EC 2.7.7.43). Catalysed by N-acylneuraminate/3-deoxy-D-glycero-D-galacto-nononate cytidylyltransferase: CMAS (118156975).
6) CMP-N-acetylneuraminate <=> CMP-N-glycoloylneuraminate. Reaction R01115.

Thyroid hormone biosynthesis, tyrosine => triiodothyronine/thyroxine (module M00043, complete in this genome)
1) L-Tyrosine <=> 3-Iodo-L-tyrosine. Hydroiodic acid + 3-Iodo-L-tyrosine <=> Iodine + L-Tyrosine (R03539, EC 1.11.1.8). Catalysed by thyroid peroxidase: TPO (118164631).
2) 3-Iodo-L-tyrosine <=> 3,5-Diiodo-L-tyrosine. Hydroiodic acid + 3,5-Diiodo-L-tyrosine <=> 3-Iodo-L-tyrosine + Iodine (R03973, EC 1.11.1.8). Catalysed by thyroid peroxidase: TPO.
3) 3,5-Diiodo-L-tyrosine <=> Triiodothyronine. 3-Iodo-L-tyrosine + 3,5-Diiodo-L-tyrosine + Hydrogen peroxide <=> Triiodothyronine + Dehydroalanine + 2 H2O (R03953, EC 1.11.1.8). Catalysed by thyroid peroxidase: TPO.
4) From the product of step 2: 3,5-Diiodo-L-tyrosine <=> Thyroxine. 2 3,5-Diiodo-L-tyrosine + Hydrogen peroxide <=> Thyroxine + Dehydroalanine + 2 H2O (R03208, EC 1.11.1.8). Catalysed by thyroid peroxidase: TPO.

Inositol phosphate metabolism, PI=> PIP2 => Ins(1,4,5)P3 => Ins(1,3,4,5)P4 (module M00130, complete in this genome)
1) 1-Phosphatidyl-D-myo-inositol <=> 1-Phosphatidyl-1D-myo-inositol 4-phosphate. ATP + 1-Phosphatidyl-D-myo-inositol <=> ADP + 1-Phosphatidyl-1D-myo-inositol 4-phosphate (R03361, EC 2.7.1.67). Catalysed by phosphatidylinositol 4-kinase A: PI4KA (118174664); phosphatidylinositol 4-kinase B: PI4KB (118178184).
2) 1-Phosphatidyl-1D-myo-inositol 4-phosphate <=> 1-Phosphatidyl-D-myo-inositol 4,5-bisphosphate. ATP + 1-Phosphatidyl-1D-myo-inositol 4-phosphate <=> ADP + 1-Phosphatidyl-D-myo-inositol 4,5-bisphosphate (R03469, EC 2.7.1.68). Catalysed by 1-phosphatidylinositol-4-phosphate 5-kinase: PIP5K1C (118155426), PIP5K1B (118156407), PIP5K1A (118178130).
3) 1-Phosphatidyl-D-myo-inositol 4,5-bisphosphate <=> D-myo-Inositol 1,4,5-trisphosphate. 1-Phosphatidyl-D-myo-inositol 4,5-bisphosphate + H2O <=> D-myo-Inositol 1,4,5-trisphosphate + 1,2-Diacyl-sn-glycerol (R03435, EC 3.1.4.11). Catalysed by phosphatidylinositol phospholipase C, gamma-1: 118163300, PLCG1 (118176485); phosphatidylinositol phospholipase C, delta: PLCD4 (118157608), PLCD1 (118161608), PLCD3 (118178870); phosphatidylinositol phospholipase C, beta: PLCB4 (118163458), PLCB1 (118163460), PLCB2 (118167846); phosphatidylinositol phospholipase C, gamma-2: PLCG2 (118172757); phosphatidylinositol phospholipase C, epsilon: PLCE1 (118169417); phosphatidylinositol phospholipase C, zeta: PLCZ1 (118156244); phosphatidylinositol phospholipase C, eta: PLCH1 (118171406), PLCH2 (118177053).
4) D-myo-Inositol 1,4,5-trisphosphate <=> 1D-myo-Inositol 1,3,4,5-tetrakisphosphate. ATP + D-myo-Inositol 1,4,5-trisphosphate <=> ADP + 1D-myo-Inositol 1,3,4,5-tetrakisphosphate (R03433, EC 2.7.1.127). Catalysed by 1D-myo-inositol-triphosphate 3-kinase: ITPKB (118163892), ITPKA (118167687).

Melatonin biosynthesis, animals, tryptophan => serotonin => melatonin (module M00037, complete in this genome)
1) L-Tryptophan <=> 5-Hydroxy-L-tryptophan. Tetrahydrobiopterin + L-Tryptophan + Oxygen <=> 5-Hydroxy-L-tryptophan + Dihydrobiopterin + H2O (R01814, EC 1.14.16.4). Catalysed by tryptophan 5-monooxygenase: TPH2 (118160209), 118167842.
2) 5-Hydroxy-L-tryptophan <=> Serotonin. 5-Hydroxy-L-tryptophan <=> Serotonin + CO2 (R02701, EC 4.1.1.28). Catalysed by aromatic-L-amino-acid/L-tryptophan decarboxylase: DDC (118161285).
3) Serotonin <=> N-Acetylserotonin. Acetyl-CoA + Serotonin <=> CoA + N-Acetylserotonin (R02911, EC 2.3.1.87). Catalysed by arylalkylamine N-acetyltransferase: AANAT (118175712).
4) N-Acetylserotonin <=> Melatonin. S-Adenosyl-L-methionine + N-Acetylserotonin <=> S-Adenosyl-L-homocysteine + Melatonin (R03130, EC 2.1.1.4). Catalysed by acetylserotonin O-methyltransferase: ASMT (118158917).

Pentose phosphate pathway, oxidative phase, glucose-6P => ribulose-5P (module M00006, complete in this genome)
1) beta-D-Glucose 6-phosphate <=> D-Glucono-1,5-lactone 6-phosphate. beta-D-Glucose 6-phosphate + NADP+ <=> D-Glucono-1,5-lactone 6-phosphate + NADPH + H+ (R02736, EC 1.1.1.363, 1.1.1.49). Catalysed by hexose-6-phosphate dehydrogenase: H6PD (118177031).
2) D-Glucono-1,5-lactone 6-phosphate <=> 6-Phospho-D-gluconate. D-Glucono-1,5-lactone 6-phosphate + H2O <=> 6-Phospho-D-gluconate (R02035, EC 3.1.1.31). Catalysed by hexose-6-phosphate dehydrogenase: H6PD.
3) 6-Phospho-D-gluconate <=> D-Ribulose 5-phosphate. 6-Phospho-D-gluconate + NADP+ <=> D-Ribulose 5-phosphate + CO2 + NADPH + H+ (R01528, EC 1.1.1.44). Catalysed by 6-phosphogluconate dehydrogenase: PGD (118177180). Alternatively: 6-Phospho-D-gluconate + NAD+ <=> D-Ribulose 5-phosphate + CO2 + NADH + H+ (R10221, EC 1.1.1.343). Catalysed by 6-phosphogluconate dehydrogenase: PGD.

Pentose phosphate pathway, non-oxidative phase, fructose-6P => ribose-5P (module M00007, complete in this genome)
1) D-Fructose 6-phosphate + D-Glyceraldehyde 3-phosphate <=> D-Erythrose 4-phosphate + D-Xylulose 5-phosphate (R01067, EC 2.2.1.1). Catalysed by transketolase: TKT (118173137).
2) D-Erythrose 4-phosphate + D-Fructose 6-phosphate <=> Sedoheptulose 7-phosphate + D-Glyceraldehyde 3-phosphate. Sedoheptulose 7-phosphate + D-Glyceraldehyde 3-phosphate <=> D-Erythrose 4-phosphate + D-Fructose 6-phosphate (R08575, EC 2.2.1.2). Catalysed by transaldolase: TALDO1 (118167352).
3) Sedoheptulose 7-phosphate + D-Glyceraldehyde 3-phosphate <=> D-Ribose 5-phosphate + D-Xylulose 5-phosphate (R01641, EC 2.2.1.1). Catalysed by transketolase: TKT.
4) D-Xylulose 5-phosphate <=> D-Ribulose 5-phosphate. Reaction R01529.
5) D-Ribulose 5-phosphate <=> D-Ribose 5-phosphate. D-Ribose 5-phosphate <=> D-Ribulose 5-phosphate (R01056, EC 5.3.1.6). Catalysed by ribose 5-phosphate isomerase A: RPIA (118166493).

Sulfoglycolipids biosynthesis, ceramide/1-alkyl-2-acylglycerol => sulfatide/seminolipid (module M00067, complete in this genome)
1) N-Acylsphingosine <=> Galactosylceramide. UDP-alpha-D-galactose + N-Acylsphingosine <=> UDP + Galactosylceramide (R01500, EC 2.4.1.47). Catalysed by ceramide galactosyltransferase: UGT8 (118166577), 118169367.
2) Galactosylceramide <=> Sulfatide. 3'-Phosphoadenylyl sulfate + Galactosylceramide <=> Adenosine 3',5'-bisphosphate + Sulfatide (R04017, EC 2.8.2.11). Catalysed by galactosylceramide sulfotransferase: GAL3ST1 (118157945).
3) New starting compound: 1-Alkyl-2-acylglycerol <=> Galactosyl-1-alkyl-2-acylglycerol. 1-Alkyl-2-acylglycerol + UDP-alpha-D-galactose <=> Galactosyl-1-alkyl-2-acylglycerol + UDP (R10804, EC 2.4.1.47). Catalysed by ceramide galactosyltransferase: UGT8, 118169367.
4) Galactosyl-1-alkyl-2-acylglycerol <=> Seminolipid. 3'-Phosphoadenylyl sulfate + Galactosyl-1-alkyl-2-acylglycerol <=> Adenosine 3',5'-bisphosphate + Seminolipid (R10805, EC 2.8.2.11). Catalysed by galactosylceramide sulfotransferase: GAL3ST1.

Fatty acid biosynthesis, initiation (module M00082, complete in this genome)
1) Acetyl-CoA <=> Malonyl-CoA. ATP + Acetyl-CoA + HCO3- <=> ADP + Orthophosphate + Malonyl-CoA (R00742, EC 6.4.1.2). Catalysed by acetyl-CoA carboxylase / biotin carboxylase 2: ACACB (118175012); acetyl-CoA carboxylase / biotin carboxylase 1: ACACA (118176451).
2) Malonyl-CoA <=> Malonyl-[acyl-carrier protein]. Malonyl-CoA + Acyl-carrier protein <=> CoA + Malonyl-[acyl-carrier protein] (R01626, EC 2.3.1.85). Catalysed by fatty acid synthase, animal type: FASN.
3) From the substrate of step 1: Acetyl-CoA <=> Acetyl-[acyl-carrier protein]. Acetyl-CoA + Acyl-carrier protein <=> CoA + Acetyl-[acyl-carrier protein] (R01624, EC 2.3.1.85). Catalysed by fatty acid synthase, animal type: FASN.
4) Acetyl-[acyl-carrier protein] + Malonyl-[acyl-carrier protein] <=> Acetoacetyl-[acp]. Reaction R04355 (FASN, OXSM), as in step 1 of module M00083.

Triacylglycerol biosynthesis (module M00089, complete in this genome)
1) sn-Glycerol 3-phosphate <=> 1-Acyl-sn-glycerol 3-phosphate. sn-Glycerol 3-phosphate + Acyl-CoA <=> 1-Acyl-sn-glycerol 3-phosphate + CoA (R00851, EC 2.3.1.15). Catalysed by glycerol-3-phosphate O-acyltransferase 1/2: GPAM (118168796).
2) 1-Acyl-sn-glycerol 3-phosphate <=> Phosphatidate. Phosphatidate + CoA <=> 1-Acyl-sn-glycerol 3-phosphate + Acyl-CoA (R02241, EC 2.3.1.51). Catalysed by lysocardiolipin and lysophospholipid acyltransferase: LCLAT1 (118163634); lysophosphatidic acid acyltransferase / lysophosphatidylinositol acyltransferase: AGPAT3 (118160874), AGPAT4 (118163425); lysophosphatidiate acyltransferase: AGPAT5 (118163942).
3) Phosphatidate <=> 1,2-Diacyl-sn-glycerol. Phosphatidate + H2O <=> 1,2-Diacyl-sn-glycerol + Orthophosphate (R02239, EC 3.1.3.4). Catalysed by phospholipid phosphatase: PLPP1 (118155717), PLPP2 (118158474), PLPP3 (118170743); phosphatidate phosphatase LPIN: LPIN2 (118161629), LPIN1 (118163792), LPIN3 (118176486).
4) 1,2-Diacyl-sn-glycerol <=> Triacylglycerol. Triacylglycerol + CoA <=> 1,2-Diacyl-sn-glycerol + Acyl-CoA (R02251, EC 2.3.1.20). Catalysed by diacylglycerol O-acyltransferase 2: 118165416, DGAT2 (118176821).

UDP-GlcNAc biosynthesis, eukaryotes, Fru-6P => UDP-GlcNAc (module M00892, complete in this genome)
1) D-Fructose 6-phosphate <=> D-Glucosamine 6-phosphate. L-Glutamine + D-Fructose 6-phosphate <=> L-Glutamate + D-Glucosamine 6-phosphate (R00768, EC 2.6.1.16). Catalysed by glutamine---fructose-6-phosphate transaminase (isomerizing): GFPT2 (118173917), GFPT1 (118177367).
2) D-Glucosamine 6-phosphate <=> N-Acetyl-D-glucosamine 6-phosphate. Acetyl-CoA + D-Glucosamine 6-phosphate <=> CoA + N-Acetyl-D-glucosamine 6-phosphate (R02058, EC 2.3.1.4). Catalysed by glucosamine-phosphate N-acetyltransferase: GNPNAT1 (118167674).
3) N-Acetyl-D-glucosamine 6-phosphate <=> N-Acetyl-alpha-D-glucosamine 1-phosphate (R08193, EC 5.4.2.3). Catalysed by phosphoacetylglucosamine mutase: PGM3 (118163654).
4) N-Acetyl-alpha-D-glucosamine 1-phosphate <=> UDP-N-acetyl-alpha-D-glucosamine. UTP + N-Acetyl-alpha-D-glucosamine 1-phosphate <=> Diphosphate + UDP-N-acetyl-alpha-D-glucosamine (R00416, EC 2.7.7.23). Catalysed by UDP-N-acetylglucosamine/UDP-N-acetylgalactosamine diphosphorylase: UAP1 (118170901).

beta-Oxidation, peroxisome, tri/dihydroxycholestanoyl-CoA => choloyl/chenodeoxycholoyl-CoA (module M00862, complete in this genome)
1) (25S)-3alpha,7alpha,12alpha-Trihydroxy-5beta-cholestan-26-oyl-CoA <=> (24E)-3alpha,7alpha,12alpha-Trihydroxy-5beta-cholest-24-enoyl-CoA. (25S)-3alpha,7alpha,12alpha-Trihydroxy-5beta-cholestan-26-oyl-CoA + Acceptor <=> (24E)-3alpha,7alpha,12alpha-Trihydroxy-5beta-cholest-24-enoyl-CoA + Reduced acceptor (R08735, EC 1.17.99.3). Catalysed by 3alpha,7alpha,12alpha-trihydroxy-5beta-cholestanoyl-CoA 24-hydroxylase: ACOX2 (118173443).
2) (24E)-3alpha,7alpha,12alpha-Trihydroxy-5beta-cholest-24-enoyl-CoA <=> (24R,25R)-3alpha,7alpha,12alpha,24-Tetrahydroxy-5beta-cholestanoyl-CoA. Reaction R04813.
3) (24R,25R)-3alpha,7alpha,12alpha,24-Tetrahydroxy-5beta-cholestanoyl-CoA <=> 3alpha,7alpha,12alpha-Trihydroxy-5beta-24-oxocholestanoyl-CoA. Reaction R04812.
4) 3alpha,7alpha,12alpha-Trihydroxy-5beta-24-oxocholestanoyl-CoA <=> Choloyl-CoA. Propanoyl-CoA + Choloyl-CoA <=> CoA + 3alpha,7alpha,12alpha-Trihydroxy-5beta-24-oxocholestanoyl-CoA (R03719, EC 2.3.1.176). Catalysed by sterol carrier protein 2: SCP2 (118171067).
5) New starting compound: (25S)-3alpha,7alpha-Dihydroxy-5beta-cholestanoyl-CoA <=> (24E)-3alpha,7alpha-Dihydroxy-5beta-cholest-24-enoyl-CoA. (25S)-3alpha,7alpha-Dihydroxy-5beta-cholestanoyl-CoA + Acceptor <=> (24E)-3alpha,7alpha-Dihydroxy-5beta-cholest-24-enoyl-CoA + Reduced acceptor (R08740, EC 1.17.99.3). Catalysed by 3alpha,7alpha,12alpha-trihydroxy-5beta-cholestanoyl-CoA 24-hydroxylase: ACOX2.
6) (24E)-3alpha,7alpha-Dihydroxy-5beta-cholest-24-enoyl-CoA <=> (24R,25R)-3alpha,7alpha,24-Trihydroxy-5beta-cholestanoyl-CoA. Reaction R04809.
7) (24R,25R)-3alpha,7alpha,24-Trihydroxy-5beta-cholestanoyl-CoA <=> 3alpha,7alpha-Dihydroxy-5beta-24-oxocholestanoyl-CoA. Reaction R04810.
8) 3alpha,7alpha-Dihydroxy-5beta-24-oxocholestanoyl-CoA <=> Chenodeoxycholoyl-CoA. Propanoyl-CoA + Chenodeoxycholoyl-CoA <=> CoA + 3alpha,7alpha-Dihydroxy-5beta-24-oxocholestanoyl-CoA (R04811, EC 2.3.1.176). Catalysed by sterol carrier protein 2: SCP2.

Proline metabolism (module M00972, complete in this genome)
1) L-Ornithine <=> L-Glutamate 5-semialdehyde. L-Ornithine + 2-Oxoglutarate <=> L-Glutamate 5-semialdehyde + L-Glutamate (R00667, EC 2.6.1.13). Catalysed by ornithine--oxo-acid transaminase: OAT (118169081).
2) L-Glutamate 5-semialdehyde <=> (S)-1-Pyrroline-5-carboxylate. L-Glutamate 5-semialdehyde <=> (S)-1-Pyrroline-5-carboxylate + H2O (R03314). Non-enzymatic.
3) (S)-1-Pyrroline-5-carboxylate <=> L-Proline. L-Proline + NAD+ <=> (S)-1-Pyrroline-5-carboxylate + NADH + H+ (R01248, EC 1.5.1.2). Catalysed by pyrroline-5-carboxylate reductase: PYCR1 (118175833). Alternatively: L-Proline + NADP+ <=> (S)-1-Pyrroline-5-carboxylate + NADPH + H+ (R01251, EC 1.5.1.2). Catalysed by pyrroline-5-carboxylate reductase: PYCR1.
4) L-Proline <=> (S)-1-Pyrroline-5-carboxylate. L-Proline + Quinone <=> (S)-1-Pyrroline-5-carboxylate + Hydroquinone (R01253, EC 1.5.5.2). Catalysed by proline dehydrogenase: 118175001.

GABA (gamma-Aminobutyrate) shunt (module M00027, complete in this genome)
1) L-Glutamate <=> 4-Aminobutanoate. L-Glutamate <=> 4-Aminobutanoate + CO2 (R00261, EC 4.1.1.15). Catalysed by glutamate decarboxylase: GAD2 (118162673), GAD1 (118169952).
2) 4-Aminobutanoate <=> Succinate semialdehyde. 4-Aminobutanoate + 2-Oxoglutarate <=> Succinate semialdehyde + L-Glutamate (R01648, EC 2.6.1.19). Catalysed by 4-aminobutyrate aminotransferase / (S)-3-amino-2-methylpropionate transaminase: ABAT (118174328).
3) Succinate semialdehyde <=> Succinate. Succinate semialdehyde + NAD+ + H2O <=> Succinate + NADH + H+ (R00713, EC 1.2.1.24). Catalysed by succinate-semialdehyde dehydrogenase: ALDH5A1 (118161102).

C10-C20 isoprenoid biosynthesis, non-plant eukaryotes (module M00367, complete in this genome)
1) Dimethylallyl diphosphate + Isopentenyl diphosphate <=> Geranyl diphosphate. Dimethylallyl diphosphate + Isopentenyl diphosphate <=> Diphosphate + Geranyl diphosphate (R01658, EC 2.5.1.1). Catalysed by geranylgeranyl diphosphate synthase, type III: GGPS1 (118163656).
2) Geranyl diphosphate + Isopentenyl diphosphate <=> trans,trans-Farnesyl diphosphate. Geranyl diphosphate + Isopentenyl diphosphate <=> Diphosphate + trans,trans-Farnesyl diphosphate (R02003, EC 2.5.1.10). Catalysed by geranylgeranyl diphosphate synthase, type III: GGPS1.
3) trans,trans-Farnesyl diphosphate + Isopentenyl diphosphate <=> Geranylgeranyl diphosphate. trans,trans-Farnesyl diphosphate + Isopentenyl diphosphate <=> Diphosphate + Geranylgeranyl diphosphate (R02061, EC 2.5.1.29). Catalysed by geranylgeranyl diphosphate synthase, type III: GGPS1.

Inositol phosphate metabolism, Ins(1,3,4)P3 => phytate (module M00132, complete in this genome)
1) 1D-myo-Inositol 1,3,4-trisphosphate <=> 1D-myo-Inositol 1,3,4,6-tetrakisphosphate. ATP + 1D-myo-Inositol 1,3,4-trisphosphate <=> ADP + 1D-myo-Inositol 1,3,4,6-tetrakisphosphate (R03429, EC 2.7.1.159). Catalysed by inositol-1,3,4-trisphosphate 5/6-kinase / inositol-tetrakisphosphate 1-kinase: ITPK1 (118167463).
2) 1D-myo-Inositol 1,3,4,6-tetrakisphosphate <=> 1D-myo-Inositol 1,3,4,5,6-pentakisphosphate. ATP + 1D-myo-Inositol 1,3,4,6-tetrakisphosphate <=> ADP + 1D-myo-Inositol 1,3,4,5,6-pentakisphosphate (R03478, EC 2.7.1.140). Catalysed by inositol-polyphosphate multikinase: IPMK (118168818).
3) 1D-myo-Inositol 1,3,4,5,6-pentakisphosphate <=> Phytic acid. Phytic acid + ADP <=> 1D-myo-Inositol 1,3,4,5,6-pentakisphosphate + ATP (R05202, EC 2.7.1.158). Catalysed by inositol-pentakisphosphate 2-kinase: IPPK (118173122).

Glycosaminoglycan biosynthesis, chondroitin sulfate backbone (module M00058, complete in this genome)
1) (Gal)2 (GlcA)1 (Xyl)1 (Ser)1 <=> (Gal)2 (GalNAc)1 (GlcA)1 (Xyl)1 (Ser)1. UDP-N-acetyl-D-galactosamine + G00157 <=> UDP + G00158 (R05929, EC 2.4.1.174). Catalysed by chondroitin sulfate N-acetylgalactosaminyltransferase 1/2: CSGALNACT1 (118165984), CSGALNACT2 (118169105).
2) (Gal)2 (GalNAc)1 (GlcA)1 (Xyl)1 (Ser)1 <=> (Gal)2 (GalNAc)1 (GlcA)2 (Xyl)1 (Ser)1. UDP-D-glucuronate + G00158 <=> UDP + G00159 (R05931, EC 2.4.1.226). Catalysed by chondroitin polymerizing factor: CHPF (118157589); chondroitin sulfate synthase: CHSY3 (118155949), CHSY1 (118171917).
3) (Gal)2 (GalNAc)1 (GlcA)2 (Xyl)1 (Ser)1 <=> (Gal)2 (GalNAc)2 (GlcA)2 (Xyl)1 (Ser)1. UDP-N-acetyl-D-galactosamine + G00159 <=> UDP + G00160 (R05932, EC 2.4.1.175). Catalysed by chondroitin polymerizing factor: CHPF; chondroitin sulfate synthase: CHSY3, CHSY1.

Creatine pathway (module M00047, complete in this genome)
1) L-Arginine <=> Guanidinoacetate. L-Arginine + Glycine <=> L-Ornithine + Guanidinoacetate (R00565, EC 2.1.4.1). Catalysed by glycine amidinotransferase: GATM (118172322).
2) Guanidinoacetate <=> Creatine. S-Adenosyl-L-methionine + Guanidinoacetate <=> S-Adenosyl-L-homocysteine + Creatine (R01883, EC 2.1.1.2). Catalysed by guanidinoacetate N-methyltransferase: GAMT (118179234).
3) Creatine <=> Phosphocreatine. ATP + Creatine <=> ADP + Phosphocreatine (R01881, EC 2.7.3.2). Catalysed by creatine kinase: CKMT2 (118156513), 118159847, CKB (118167927).
4) Phosphocreatine <=> Creatinine. Phosphocreatine <=> Creatinine + Orthophosphate (R07420). Non-enzymatic.

Proline biosynthesis, glutamate => proline (module M00015, complete in this genome)
1) L-Glutamate <=> L-Glutamyl 5-phosphate. ATP + L-Glutamate <=> ADP + L-Glutamyl 5-phosphate (R00239, EC 2.7.2.11). Catalysed by delta-1-pyrroline-5-carboxylate synthetase: ALDH18A1 (118169471).
2) L-Glutamyl 5-phosphate <=> L-Glutamate 5-semialdehyde. L-Glutamate 5-semialdehyde + Orthophosphate + NADP+ <=> L-Glutamyl 5-phosphate + NADPH + H+ (R03313, EC 1.2.1.41). Catalysed by delta-1-pyrroline-5-carboxylate synthetase: ALDH18A1.
3) L-Glutamate 5-semialdehyde <=> (S)-1-Pyrroline-5-carboxylate. L-Glutamate 5-semialdehyde <=> (S)-1-Pyrroline-5-carboxylate + H2O (R03314). Non-enzymatic.
4) (S)-1-Pyrroline-5-carboxylate <=> L-Proline. Reaction R01251 (PYCR1), as in step 3 of module M00972.

Acylglycerol degradation (module M00098, complete in this genome)
1) Triacylglycerol <=> 1,2-Diacyl-sn-glycerol. Triacylglycerol + H2O <=> 1,2-Diacyl-sn-glycerol + Fatty acid (R02250, EC 3.1.1.3). Catalysed by bile salt-stimulated lipase: CEL (118158014); patatin-like phospholipase domain-containing protein 2: PNPLA2 (118167638); endothelial lipase: LIPG (118156041).
2) 1,2-Diacyl-sn-glycerol <=> 1-Acylglycerol. 1,2-Diacyl-sn-glycerol + H2O <=> 1-Acylglycerol + Fatty acid (R02687, EC 3.1.1.3). Catalysed by bile salt-stimulated lipase: CEL; patatin-like phospholipase domain-containing protein 2: PNPLA2; endothelial lipase: LIPG.
3) 1-Acylglycerol <=> Glycerol. 1-Acylglycerol + H2O <=> Glycerol + Fatty acid (R01351, EC 3.1.1.23). Catalysed by acylglycerol lipase: MGLL (118173271).

Betaine biosynthesis, choline => betaine (module M00555, complete in this genome)
1) Choline <=> Betaine aldehyde. Choline + Acceptor <=> Betaine aldehyde + Reduced acceptor (R01025, EC 1.1.99.1). Catalysed by choline dehydrogenase: CHDH (118173356).
2) Betaine aldehyde <=> Betaine. Betaine aldehyde + NAD+ + H2O <=> Betaine + NADH + 2 H+ (R02565, EC 1.2.1.8). Catalysed by aldehyde dehydrogenase family 7 member A1: ALDH7A1 (118156246). Alternatively: Betaine aldehyde + NADP+ + H2O <=> Betaine + NADPH + 2 H+ (R02566, EC 1.2.1.8). Catalysed by aldehyde dehydrogenase family 7 member A1: ALDH7A1.

Glycosphingolipid biosynthesis, ganglio series, LacCer => GT3 (module M00069, complete in this genome)
1) Lactosylceramide <=> GM3. CMP-N-acetylneuraminate + Lactosylceramide <=> CMP + GM3 (R05937, EC 2.4.3.9). Catalysed by lactosylceramide alpha-2,3-sialyltransferase (sialyltransferase 9): ST3GAL5 (118166388).
2) GM3 <=> GD3. CMP-N-acetylneuraminate + GM3 <=> CMP + GD3 (R05940, EC 2.4.3.8). Catalysed by alpha-N-acetylneuraminate alpha-2,8-sialyltransferase (sialyltransferase 8A): ST8SIA1 (118157048).
3) GD3 <=> GT3. CMP-N-acetylneuraminate + GD3 <=> CMP + GT3 (R05947, EC 2.4.3.8). Catalysed by alpha-N-acetyl-neuraminate alpha-2,8-sialyltransferase (sialyltransferase 8E): ST8SIA5 (118156544); alpha-N-acetylneuraminate alpha-2,8-sialyltransferase (sialyltransferase 8A): ST8SIA1.

Keratan sulfate degradation (module M00079, complete in this genome)
1) Keratan sulfate <=> (Gal)2 (GlcNAc)2 (S)3. Reaction R07805.
2) (Gal)2 (GlcNAc)2 (S)3 <=> (Gal)2 (GlcNAc)2 (S)2. G01945 + H2O <=> G01977 + Sulfate (R07806, EC 3.1.6.4). Catalysed by N-acetylgalactosamine-6-sulfatase: GALNS (118172983).
3) (Gal)2 (GlcNAc)2 (S)2 <=> (Gal)1 (GlcNAc)2 (S)2. G01977 + H2O <=> G13073 + D-Galactose (R07807, EC 3.2.1.23). Catalysed by beta-galactosidase: GLB1 (118161933).
4) (Gal)1 (GlcNAc)2 (S)2 <=> (Gal)1 (GlcNAc)2 (S)1. G13073 + H2O <=> G13074 + Sulfate (R07808, EC 3.1.6.14). Catalysed by N-acetylglucosamine-6-sulfatase: GNS.
5) (Gal)1 (GlcNAc)2 (S)1 <=> (Gal)1 (GlcNAc)1 (S)1. Reaction R07809.

Phosphatidylcholine (PC) biosynthesis, choline => PC (module M00090, complete in this genome)
1) Choline <=> Choline phosphate. ATP + Choline <=> ADP + Choline phosphate (R01021, EC 2.7.1.32). Catalysed by choline/ethanolamine kinase: CHKA (118167587), CHKB (118171671).
2) Choline phosphate <=> CDP-choline. CTP + Choline phosphate <=> Diphosphate + CDP-choline (R01890, EC 2.7.7.15). Catalysed by choline-phosphate cytidylyltransferase: 118157704.
3) CDP-choline <=> Phosphatidylcholine. CDP-choline + 1,2-Diacyl-sn-glycerol <=> CMP + Phosphatidylcholine (R01321, EC 2.7.8.2). Catalysed by choline/ethanolamine phosphotransferase: CEPT1 (118178512).

Phosphatidylethanolamine (PE) biosynthesis, ethanolamine => PE (module M00092, complete in this genome)
1) Ethanolamine <=> Ethanolamine phosphate. ATP + Ethanolamine <=> ADP + Ethanolamine phosphate (R01468, EC 2.7.1.82). Catalysed by ethanolamine kinase: ETNK1 (118157239), ETNK2 (118178453); choline/ethanolamine kinase: CHKA, CHKB.
2) Ethanolamine phosphate <=> CDP-ethanolamine. CTP + Ethanolamine phosphate <=> Diphosphate + CDP-ethanolamine (R02038, EC 2.7.7.14). Catalysed by ethanolamine-phosphate cytidylyltransferase: PCYT2 (118158055).
3) CDP-ethanolamine <=> Phosphatidylethanolamine. CDP-ethanolamine + 1,2-Diacyl-sn-glycerol <=> CMP + Phosphatidylethanolamine (R02057, EC 2.7.8.1). Catalysed by choline/ethanolamine phosphotransferase: CEPT1.

Pyrimidine deoxyribonucleotide biosynthesis, UDP => dTTP (module M00938, complete in this genome)
1) UDP <=> dUDP. dUDP + Thioredoxin disulfide + H2O <=> Thioredoxin + UDP (R02018, EC 1.17.4.1). Catalysed by ribonucleoside-diphosphate reductase subunit M1: RRM1 (118169555); ribonucleoside-diphosphate reductase subunit M2: RRM2B (118162238), RRM2 (118165023).
2) dUDP <=> dUTP. Reaction R02331.
3) dUTP <=> dUMP. dUTP + H2O <=> dUMP + Diphosphate (R02100, EC 3.6.1.23). Catalysed by dUTP diphosphatase: DUT (118172263).
4) dUMP <=> dTMP. Reaction R02101 or R06613.
5) dTMP <=> dTDP. ATP + dTMP <=> ADP + dTDP (R02094, EC 2.7.4.9). Catalysed by dTMP kinase: DTYMK (118171334).
6) dTDP <=> dTTP. Reaction R02093.

Betaine metabolism, animals, betaine => glycine (module M00974, complete in this genome)
1) Betaine <=> N,N-Dimethylglycine. Betaine + L-Homocysteine <=> N,N-Dimethylglycine + L-Methionine (R02821, EC 2.1.1.5). Catalysed by betaine-homocysteine S-methyltransferase: 118155754.
2) N,N-Dimethylglycine <=> Sarcosine. N,N-Dimethylglycine + Tetrahydrofolate + Electron-transferring flavoprotein <=> Sarcosine + 5,10-Methylenetetrahydrofolate + Reduced electron-transferring flavoprotein (R01565, EC 1.5.8.4). Catalysed by dimethylglycine dehydrogenase: DMGDH (118155752).
3) Sarcosine <=> Glycine. Sarcosine + Tetrahydrofolate + Electron-transferring flavoprotein <=> Glycine + 5,10-Methylenetetrahydrofolate + Reduced electron-transferring flavoprotein (R00611, EC 1.5.8.3). Catalysed by sarcosine dehydrogenase: SARDH (118175534).

Adenine ribonucleotide biosynthesis, IMP => ADP,ATP (module M00049, complete in this genome)
1) IMP <=> N6-(1,2-Dicarboxyethyl)-AMP. Reaction R01135.
2) N6-(1,2-Dicarboxyethyl)-AMP <=> AMP. N6-(1,2-Dicarboxyethyl)-AMP <=> Fumarate + AMP (R01083, EC 4.3.2.2). Catalysed by adenylosuccinate lyase: ADSL (118178643).
3) AMP => ADP. ATP + AMP <=> 2 ADP (R00127, EC 2.7.4.3). Catalysed by adenylate kinase: AK6 (118156193). Alternatively: Nucleoside triphosphate + AMP <=> NDP + ADP (R00333, EC 2.7.4.10). Catalysed by nucleoside-triphosphate--adenylate kinase: AK3 (118155803).
4) ADP <=> ATP. Reaction R00331.

Polyamine biosynthesis, arginine => ornithine => putrescine (module M00134, complete in this genome)
1) L-Arginine <=> L-Ornithine. L-Arginine + H2O <=> L-Ornithine + Urea (R00551, EC 3.5.3.1). Catalysed by arginase: ARG2 (118167761).
2) L-Ornithine <=> Putrescine. L-Ornithine <=> Putrescine + CO2 (R00670, EC 4.1.1.17). Catalysed by ornithine decarboxylase: ODC1 (118163873).

Glycosaminoglycan biosynthesis, heparan sulfate backbone (module M00059, complete in this genome)
1) (Gal)2 (GlcA)1 (Xyl)1 (Ser)1 <=> (Gal)2 (GlcA)1 (GlcNAc)1 (Xyl)1 (Ser)1. UDP-N-acetyl-D-glucosamine + G00157 <=> UDP + G00162 (R05930, EC 2.4.1.223). Catalysed by alpha-1,4-N-acetylglucosaminyltransferase EXTL2: EXTL2 (118170827).
2) (Gal)2 (GlcA)1 (GlcNAc)1 (Xyl)1 (Ser)1 <=> (Gal)2 (GlcA)2 (GlcNAc)1 (Xyl)1 (Ser)1. UDP-D-glucuronate + G00162 <=> UDP + G00163 (R05935, EC 2.4.1.225). Catalysed by glucuronyl/N-acetylglucosaminyl transferase EXT1: EXT1 (118161739); glucuronyl/N-acetylglucosaminyl transferase EXT2: EXT2 (118168602).
3) (Gal)2 (GlcA)2 (GlcNAc)1 (Xyl)1 (Ser)1 <=> (Gal)2 (GlcA)2 (GlcNAc)2 (Xyl)1 (Ser)1. Reaction R05936.

Glutathione biosynthesis, glutamate => glutathione (module M00118, complete in this genome)
1) L-Glutamate <=> gamma-L-Glutamyl-L-cysteine. ATP + L-Glutamate + L-Cysteine <=> ADP + Orthophosphate + gamma-L-Glutamyl-L-cysteine (R00894, EC 6.3.2.2). Catalysed by glutamate---cysteine ligase catalytic subunit: GCLC (118164243); glutamate---cysteine ligase regulatory subunit: 118156044.
2) gamma-L-Glutamyl-L-cysteine <=> Glutathione. ATP + gamma-L-Glutamyl-L-cysteine + Glycine <=> ADP + Orthophosphate + Glutathione (R00497, EC 6.3.2.3). Catalysed by glutathione synthase: GSS (118176751).

UDP-Glc biosynthesis, Glc => UDP-Glc (module M00549, complete in this genome)
1) alpha-D-Glucose <=> alpha-D-Glucose 6-phosphate. Reaction R01786 or R02189.
2) alpha-D-Glucose 6-phosphate <=> D-Glucose 1-phosphate. D-Glucose 1-phosphate <=> alpha-D-Glucose 6-phosphate (R00959, EC 5.4.2.2). Catalysed by phosphoglucomutase: PGM1 (118171055); phosphoglucomutase / phosphopentomutase: PGM2 (118165506).
3) D-Glucose 1-phosphate <=> UDP-glucose. UTP + D-Glucose 1-phosphate <=> Diphosphate + UDP-glucose (R00289, EC 2.7.7.9). Catalysed by UTP--glucose-1-phosphate uridylyltransferase: UGP2 (118165364).

Glycosphingolipid biosynthesis, lacto-series, LacCer => Lc4Cer (module M00070, complete in this genome)
1) Lactosylceramide <=> Lc3Cer. UDP-N-acetyl-D-glucosamine + Lactosylceramide <=> UDP + Lc3Cer (R05971, EC 2.4.1.206). Catalysed by beta-1,3-N-acetylglucosaminyltransferase 5: B3GNT5 (118171186).
2) Lc3Cer <=> Lc4Cer. UDP-D-galactose + Lc3Cer <=> UDP + Lc4Cer (R06006, EC 2.4.1.86). Catalysed by beta-1,3-galactosyltransferase 1: B3GALT1 (118170324); beta-1,3-galactosyltransferase 2: B3GALT2 (118170794).

Glycogen degradation, glycogen => glucose-6P (module M00855, complete in this genome)
1) Starch <=> D-Glucose 1-phosphate. Starch + Orthophosphate <=> Amylose + D-Glucose 1-phosphate (R02111, EC 2.4.1.1). Catalysed by glycogen phosphorylase: PYGB (118165148), PYGL (118168524); glycogen debranching enzyme: AGL (118170585).
2) D-Glucose 1-phosphate <=> D-Glucose 6-phosphate (R08639, EC 5.4.2.2). Catalysed by phosphoglucomutase: PGM1.

GDP-L-Fuc biosynthesis, GDP-Man => GDP-L-Fuc (module M01016, complete in this genome)
1) GDP-mannose <=> GDP-4-dehydro-6-deoxy-D-mannose. GDP-mannose <=> GDP-4-dehydro-6-deoxy-D-mannose + H2O (R00888, EC 4.2.1.47). Catalysed by GDPmannose 4,6-dehydratase: GMDS (118161866).
2) GDP-4-dehydro-6-deoxy-D-mannose <=> GDP-L-fucose. GDP-L-fucose + NADP+ <=> GDP-4-dehydro-6-deoxy-D-mannose + NADPH + H+ (R05692, EC 1.1.1.271). Catalysed by GDP-L-fucose synthase: GFUS (118156981).

GDP-Man biosynthesis, Man => GDP-Man (module M01015, complete in this genome)
1) D-Mannose <=> D-Mannose 6-phosphate. Reaction R01326.
2) D-Mannose 6-phosphate <=> D-Mannose 1-phosphate (R01818, EC 5.4.2.8). Catalysed by phosphomannomutase: 118156918.
3) D-Mannose 1-phosphate <=> GDP-mannose. GTP + D-Mannose 1-phosphate <=> Diphosphate + GDP-mannose (R00885, EC 2.7.7.13). Catalysed by mannose-1-phosphate guanylyltransferase: GMPPA (118169697), GMPPB (118173238).

N-glycan precursor biosynthesis (module M00055, partly present)
1) Dolichyl phosphate <=> N-Acetyl-D-glucosaminyldiphosphodolichol. Reaction R05969.
2) N-Acetyl-D-glucosaminyldiphosphodolichol <=> N,N'-Chitobiosyldiphosphodolichol. UDP-N-acetyl-D-glucosamine + N-Acetyl-D-glucosaminyldiphosphodolichol <=> UDP + N,N'-Chitobiosyldiphosphodolichol (R05970, EC 2.4.1.141). Catalysed by beta-1,4-N-acetylglucosaminyltransferase: ALG13 (118165887).
3) N,N'-Chitobiosyldiphosphodolichol <=> (GlcNAc)2 (Man)1 (PP-Dol)1. GDP-D-mannose + N,N'-Chitobiosyldiphosphodolichol <=> GDP + G00003 (R05972, EC 2.4.1.142). Catalysed by beta-1,4-mannosyltransferase: ALG1 (118174170).
4) (GlcNAc)2 (Man)1 (PP-Dol)1 <=> (GlcNAc)2 (Man)2 (PP-Dol)1. GDP-D-mannose + G00003 <=> GDP + G00004 (R05973, EC 2.4.1.132). Catalysed by alpha-1,3/alpha-1,6-mannosyltransferase: ALG2 (118162388).
